filtered-Reactions.tbl (DriesClose/Validation-PaRMMoSaHN): D-fructuronate degradation
Organism: an organism or community that the file does not name
4 reactions and 3 genes.

1. D-Mannonate:NAD+ 5-oxidoreductase (rxn01775_c0), EC 1.1.1.57
   NAD + D-Mannonate ⇌ H+ + NADH + D-Fructuronate  (cytosol)
   Genes: KDHFCO_04490

2. D-mannonate hydro-lyase (rxn03885_c0), EC 4.2.1.8
   D-Mannonate → H2O + 2-keto-3-deoxygluconate  (cytosol)
   Genes: KDHFCO_04495

3. ATP:2-dehydro-3-deoxy-D-gluconate 6-phosphotransferase (rxn01123_c0), EC 2.7.1.178, 2.7.1.45
   ATP + 2-keto-3-deoxygluconate → H+ + ADP + 2-Keto-3-deoxy-6-phosphogluconate  (cytosol)
   Genes: KDHFCO_04515

4. ATP:2-dehydro-3-deoxy-D-gluconate 6-phosphotransferase (rxn15220_c0), EC 2.7.1.178, 2.7.1.45
   ATP + 2-keto-3-deoxygluconate → H+ + ADP + 2-Dehydro-3-deoxy-D-galactonate 6-phosphate  (cytosol)
   Genes: KDHFCO_04515

Genes: KDHFCO_04515, KDHFCO_04490, KDHFCO_04495